SRR9219826.asm1 (Gibbons-Lab/2021_microbiome_course_data): Tyrosine, Tryptophan, and Phenylalanine Metabolism
Organism: an organism or community that the file does not name
20 reactions and 25 genes.
The model file names no subsystems; reactions are grouped by the subsystem or pathway that their identifiers have in BiGG, VMH, KEGG or MetaCyc, so a group may be only a fragment of its pathway.

- D-Erythrose 4-phosphate + H2O + Phosphoenolpyruvate => 2-Dehydro-3-deoxy-D-arabino-heptonate 7-phosphate + Phosphate in the cytosol. 3-deoxy-D-arabino-heptulosonate 7-phosphate synthetase (EC 2.5.1.54), encoded by k141_55_118 or k141_55_119.
- 2-Dehydro-3-deoxy-D-arabino-heptonate 7-phosphate => 3-Dehydroquinate + Phosphate in the cytosol. 3-dehydroquinate synthase (EC 4.2.3.4), encoded by k141_39_99.
- 3-Dehydroquinate => 3-Dehydroshikimate + H2O in the cytosol. 3-dehydroquinate dehydratase, irreversible (EC 4.2.1.10), encoded by k141_39_98 or k141_39_99 or k141_49_43.
- 3-Dehydroshikimate + H+ + NADPH <=> NADP+ + Shikimate in the cytosol. Shikimate dehydrogenase (EC 1.1.1.25, 1.1.1.282), encoded by k141_38_35 or k141_39_99.
- ATP + Shikimate => ADP + H+ + Shikimate 5-phosphate in the cytosol. Shikimate kinase (EC 2.7.1.71), encoded by k141_39_99.
- Phosphoenolpyruvate + Shikimate 5-phosphate <=> 5-O-(1-Carboxyvinyl)-3-phosphoshikimate + Phosphate in the cytosol. 3-phosphoshikimate 1-carboxyvinyltransferase (EC 2.5.1.19), encoded by k141_20_97 or k141_39_123 or k141_39_99.
- 5-O-(1-Carboxyvinyl)-3-phosphoshikimate => Chorismate + Phosphate in the cytosol. Chorismate synthase (EC 4.2.3.5), encoded by k141_39_100.
- Chorismate + L-Glutamine => Anthranilate + L-Glutamate + H+ + Pyruvate in the cytosol. Anthranilate synthase (EC 4.1.3.27), encoded by k141_38_93 or k141_48_53 or (k141_20_54 and k141_38_93) or (k141_38_93 and k141_48_53).
- Anthranilate + 5-Phospho-alpha-D-ribose 1-diphosphate => Diphosphate + N-(5-Phospho-D-ribosyl)anthranilate in the cytosol. Anthranilate phosphoribosyltransferase (EC 2.4.2.18), encoded by k141_20_54 or k141_38_93 or k141_48_53.
- N-(5-Phospho-D-ribosyl)anthranilate => 1-(2-Carboxyphenylamino)-1-deoxy-D-ribulose 5-phosphate in the cytosol. Phosphoribosylanthranilate isomerase (irreversible) (EC 5.3.1.24), encoded by k141_20_158 or k141_39_313.
- 1-(2-Carboxyphenylamino)-1-deoxy-D-ribulose 5-phosphate + H+ => C'-(3-Indolyl)-glycerol 3-phosphate + CO2 + H2O in the cytosol. Indole-3-glycerol-phosphate synthase (EC 4.1.1.48), encoded by k141_38_92 or k141_48_53.
- C'-(3-Indolyl)-glycerol 3-phosphate + L-Serine => Glyceraldehyde 3-phosphate + H2O + L-Tryptophan in the cytosol. Tryptophan synthase (indoleglycerol phosphate) (EC 4.2.1.20), encoded by k141_38_91 or k141_38_92 or (k141_38_91 and k141_38_92).
- C'-(3-Indolyl)-glycerol 3-phosphate => Glyceraldehyde 3-phosphate + Indole in the cytosol. Tryptophan synthase (indoleglycerol phosphate) (EC 4.1.2.8, 4.2.1.20), encoded by k141_38_91 or k141_38_92 or (k141_38_91 and k141_38_92).
- Indole + L-Serine => H2O + L-Tryptophan in the cytosol. Tryptophan synthase (indole) (EC 4.2.1.122, 4.2.1.20), encoded by k141_38_92 or (k141_38_91 and k141_38_92).
- 2-Oxoglutarate + L-Phenylalanine <=> L-Glutamate + Phenylpyruvate in the cytosol. Phenylalanine transaminase (EC 2.6.1.1, 2.6.1.5, 2.6.1.57, 2.6.1.9), encoded by k141_20_162 or k141_32_8 or k141_38_42 or k141_39_331 or k141_41_13 or k141_55_41 or k141_55_91.
- 2-Oxoglutarate + L-Tyrosine <=> 3-(4-Hydroxyphenyl)pyruvate + L-Glutamate in the cytosol. Tyrosine transaminase (EC 2.6.1.1, 2.6.1.5, 2.6.1.57, 2.6.1.9), encoded by k141_20_162 or k141_32_8 or k141_38_42 or k141_39_331 or k141_41_13 or k141_55_41 or k141_55_91.
- 3-(4-Hydroxyphenyl)pyruvate + L-Glutamate => 2-Oxoglutarate + L-Tyrosine in the cytosol. Tyrosine transaminase  irreversible (EC 2.6.1.1, 2.6.1.5, 2.6.1.57, 2.6.1.9), encoded by k141_55_91.
- Chorismate => Prephenate in the cytosol. Chorismate mutase (EC 5.4.99.5), encoded by k141_49_58.
- NAD+ + Prephenate => 3-(4-Hydroxyphenyl)pyruvate + CO2 + NADH in the cytosol. Prephenate dehydrogenase (EC 1.3.1.12), encoded by k141_20_97 or k141_49_58.
- H+ + Prephenate => CO2 + H2O + Phenylpyruvate in the cytosol. Prephenate dehydratase (EC 4.2.1.51, 4.2.1.91), encoded by k141_20_98.